One subsystem of B_bin.31 (SizheQiu/OralMicroIX), a genome-scale metabolic model of an organism or community that the file does not name: 11 reactions and 5 genes.
The model file names no subsystems; reactions are grouped by the subsystem or pathway that their identifiers have in BiGG, VMH, KEGG or MetaCyc, so a group may be only a fragment of its pathway.

1. Isoleucine transaminase, EC 2.6.1.42
   2-Oxoglutarate + L-Isoleucine <-> (S)-3-Methyl-2-oxopentanoate + L-Glutamate  (cytosol)

2. Leucine transaminase, EC 2.6.1.42, 2.6.1.6, 2.6.1.67
   2-Oxoglutarate + L-Leucine <-> 4-Methyl-2-oxopentanoate + L-Glutamate  (cytosol)

3. 3-isopropylmalate dehydrogenase, EC 1.1.1.85
   3-Carboxy-2-hydroxy-4-methylpentanoate + NAD+ -> 3-Carboxy-4-methyl-2-oxopentanoate + H+ + NADH  (cytosol)
   Genes: k141_1021410_length_20854_cov_13_9862_6

4. 2-Oxo-4-methyl-3-carboxypentanoate decarboxylation, EC 1.1.1.85
   3-Carboxy-4-methyl-2-oxopentanoate + H+ -> 4-Methyl-2-oxopentanoate + CO2  (cytosol)
   Genes: k141_1021410_length_20854_cov_13_9862_6 (can also be spontaneous)

5. 3-isopropylmalate dehydratase, EC 4.2.1.33
   3-Carboxy-2-hydroxy-4-methylpentanoate <-> 2-Isopropylmaleate + H2O  (cytosol)

6. 2-isopropylmalate hydratase, EC 4.2.1.33
   2-Isopropylmaleate + H2O <-> 3-Carboxy-3-hydroxy-4-methylpentanoate  (cytosol)

7. 2-isopropylmalate synthase, EC 2.3.3.13
   3-Methyl-2-oxobutanoate + Acetyl-CoA + H2O -> 3-Carboxy-3-hydroxy-4-methylpentanoate + CoA + H+  (cytosol)

8. MB2CFO
   FAD + 2-methylbutanoyl-CoA -> Trans-2-Methylbut-2-enoyl-CoA + FADH2 + 4 H+  (cytosol)
   Genes: k141_1088641_length_3203_cov_21_7740_3 or k141_225815_length_3612_cov_28_8225_3

9. L-threonine deaminase, EC 4.3.1.19
   L-Threonine -> 2-Oxobutanoate + Ammonium  (cytosol)
   Genes: k141_1809599_length_2699_cov_12_0000_2

10. Valine-pyruvate aminotransferase, EC 2.6.1.66
   3-Methyl-2-oxobutanoate + L-Alanine <-> Pyruvate + L-Valine  (cytosol)
   Genes: k141_1021410_length_20854_cov_13_9862_12

11. Acetolactate synthase, EC 2.2.1.6
   H+ + 2 Pyruvate -> (S)-2-Acetolactate + CO2  (cytosol)

Genes: k141_1021410_length_20854_cov_13_9862_6, k141_1088641_length_3203_cov_21_7740_3, k141_225815_length_3612_cov_28_8225_3, k141_1809599_length_2699_cov_12_0000_2, k141_1021410_length_20854_cov_13_9862_12

Subsystem: Valine, leucine, and isoleucine metabolism